Cardiolipin Biosynthesis CL(18:2(9Z,12Z)/22:5(7Z,10Z,13Z,16Z,19Z)/20:4(5Z,8Z,11Z,14Z)/20:2(11Z,14Z)) (SMP0218791)

Organism: Homo sapiens
Category: Metabolite Pathway / Metabolic

Description:
Cardiolipin (CL) is an important component of the inner mitochondrial membrane where it constitutes about 20% of the total lipid composition. It is essential for the optimal function of numerous enzymes that are involved in mitochondrial energy metabolism (Wikipedia). Cardiolipin biosynthesis occurs mainly in the mitochondria, but there also exists an alternative synthesis route for CDP-diacylglycerol that takes place in the endoplasmic reticulum. This second route may supplement this pathway. All membrane-localized enzymes are coloured dark green in the image. First, dihydroxyacetone phosphate (or glycerone phosphate) from glycolysis is used by the cytosolic enzyme glycerol-3-phosphate dehydrogenase [NAD(+)] to synthesize sn-glycerol 3-phosphate. Second, the mitochondrial outer membrane enzyme glycerol-3-phosphate acyltransferase esterifies an acyl-group to the sn-1 position of sn-glycerol 3-phosphate to form 1-acyl-sn-glycerol 3-phosphate (lysophosphatidic acid or LPA). Third, the enzyme 1-acyl-sn-glycerol-3-phosphate acyltransferase converts LPA into phosphatidic acid (PA or 1,2-diacyl-sn-glycerol 3-phosphate) by esterifying an acyl-group to the sn-2 position of the glycerol backbone. PA is then transferred to the inner mitochondrial membrane to continue cardiolipin synthesis. Fourth, magnesium-dependent phosphatidate cytidylyltransferase catalyzes the conversion of PA into CDP-diacylglycerol. Fifth, CDP-diacylglycerol--glycerol-3-phosphate 3-phosphatidyltransferase synthesizes phosphatidylglycerophosphate (PGP). Sixth, phosphatidylglycerophosphatase and protein-tyrosine phosphatase dephosphorylates PGP to form phosphatidylglycerol (PG). Last, cardiolipin synthase catalyzes the synthesis of cardiolipin by transferring a phosphatidyl group from a second CDP-diacylglycerol to PG. It requires a divalent metal cation cofactor.

References:
PMID 16678169, PMID 21173190, PMID 22409430, PMID 16460752, PMID 24549054, PMID 7772607, PMID 14702039, PMID 17974005